P2_F11 (Mvgnu/glyclact): Nucleotide Salvage Pathway
Organism: an organism or community that the file does not name
140 reactions and 113 genes.
The model file names no subsystems; reactions are grouped by the subsystem or pathway that their identifiers have in BiGG, VMH, KEGG or MetaCyc, so a group may be only a fragment of its pathway.

1. 2',3'-cyclic-nucleotide phosphodiesterase (UMP) (periplasm), EC 3.1.4.16
   2',3'-Cyclic UMP + H2O -> 3 UMP + H+  (periplasm)
   Genes: PLHLHKII_03559

2. 3'-nucleotidase (UMP) (periplasm), EC 3.1.3.6
   3 UMP + H2O -> Phosphate + Uridine  (periplasm)
   Genes: PLHLHKII_01531 or PLHLHKII_03559

3. 2',3'-cyclic-nucleotide phosphodiesterase (CMP) (periplasm), EC 3.1.4.16
   2',3'-Cyclic CMP + H2O -> 3 CMP + H+  (periplasm)
   Genes: PLHLHKII_03559

4. 3'-nucleotidase (CMP) (periplasm), EC 3.1.3.6
   3 CMP + H2O -> Cytidine + Phosphate  (periplasm)
   Genes: PLHLHKII_01531 or PLHLHKII_03559 or PLHLHKII_04020

5. 2',3'-cyclic-nucleotide phosphodiesterase (AMP) (periplasm), EC 3.1.4.16
   2',3'-Cyclic AMP + H2O -> 3 AMP + H+  (periplasm)
   Genes: PLHLHKII_03559

6. 3'-nucleotidase (AMP) (periplasm), EC 3.1.3.6
   3 AMP + H2O -> Adenosine + Phosphate  (periplasm)
   Genes: PLHLHKII_01531 or PLHLHKII_03559 or PLHLHKII_04020

7. 2',3'-cyclic-nucleotide phosphodiesterase (GMP) (periplasm), EC 3.1.4.16
   2',3'-Cyclic GMP + H2O -> Guanosine 3 phosphate + H+  (periplasm)
   Genes: PLHLHKII_03559

8. 3'-nucleotidase (GMP) (periplasm), EC 3.1.3.6
   Guanosine 3 phosphate + H2O -> Guanosine + Phosphate  (periplasm)
   Genes: PLHLHKII_01531 or PLHLHKII_03559

9. Adenylate kinase, EC 2.7.4.3
   AMP + ATP <-> 2 ADP  (cytosol)
   Genes: PLHLHKII_01422

10. Adentylate kinase (GTP), EC 2.7.4.10, 2.7.4.4
   AMP + GTP <-> ADP + GDP  (cytosol)
   Genes: PLHLHKII_01422

11. Adenylate cyclase, EC 4.6.1.1
   ATP -> CAMP + Diphosphate  (cytosol)
   Genes: PLHLHKII_01840 or PLHLHKII_02911 or PLHLHKII_04534

12. 3',5'-cyclic-nucleotide phosphodiesterase, EC 3.1.4.17, 3.1.4.53
   CAMP + H2O -> AMP + H+  (cytosol)
   Genes: PLHLHKII_00366 or PLHLHKII_02893 or PLHLHKII_04296

13. ADPribose diphosphatase, EC 3.6.1.13
   ADPribose + H2O -> AMP + 2 H+ + Alpha-D-Ribose 5-phosphate  (cytosol)
   Genes: PLHLHKII_02110 or PLHLHKII_02895

14. AMP nucleosidase, EC 3.2.2.4
   AMP + H2O -> Adenine + Alpha-D-Ribose 5-phosphate  (cytosol)
   Genes: PLHLHKII_00742

15. Adenine deaminase, EC 3.5.4.2
   Adenine + H2O + H+ -> Hypoxanthine + Ammonium  (cytosol)
   Genes: PLHLHKII_03047

16. Hypoxanthine phosphoribosyltransferase (Hypoxanthine), EC 2.4.2.8
   Hypoxanthine + 5-Phospho-alpha-D-ribose 1-diphosphate -> IMP + Diphosphate  (cytosol)
   Genes: PLHLHKII_01659 or PLHLHKII_03212

17. 5'-nucleotidase (IMP), EC 3.1.3.5, 3.1.3.99
   H2O + IMP -> Inosine + Phosphate  (cytosol)
   Genes: PLHLHKII_02108 or PLHLHKII_04020

18. Inosine hydrolase, EC 3.2.2.1, 3.2.2.2, 3.2.2.8
   H2O + Inosine -> Hypoxanthine + D-Ribose  (cytosol)
   Genes: PLHLHKII_03326

19. Purine-nucleoside phosphorylase (Inosine), EC 2.4.2.1, 2.4.2.15
   Inosine + Phosphate <-> Hypoxanthine + Alpha-D-Ribose 1-phosphate  (cytosol)
   Genes: PLHLHKII_03365

20. Purine-nucleoside phosphorylase (Deoxyinosine), EC 2.4.2.1, 2.4.2.4
   Deoxyinosine + Phosphate <-> 2-Deoxy-D-ribose 1-phosphate + Hypoxanthine  (cytosol)
   Genes: PLHLHKII_03365

21. Deoxyuridine phosphorylase, EC 2.4.2.1, 2.4.2.2, 2.4.2.3, 2.4.2.4
   Deoxyuridine + Phosphate <-> 2-Deoxy-D-ribose 1-phosphate + Uracil  (cytosol)
   Genes: PLHLHKII_03365 or PLHLHKII_03367

22. Purine-nucleoside phosphorylase (Deoxyadenosine), EC 2.4.2.1
   Deoxyadenosine + Phosphate <-> 2-Deoxy-D-ribose 1-phosphate + Adenine  (cytosol)
   Genes: PLHLHKII_03365

23. Purine-nucleoside phosphorylase (Deoxyguanosine), EC 2.4.2.1, 2.4.2.4
   Deoxyguanosine + Phosphate <-> 2-Deoxy-D-ribose 1-phosphate + Guanine  (cytosol)
   Genes: PLHLHKII_03365

24. Thymidine phosphorylase, EC 2.4.2.2, 2.4.2.4
   Phosphate + Thymidine <-> 2-Deoxy-D-ribose 1-phosphate + Thymine  (cytosol)
   Genes: PLHLHKII_03367

25. Guanine phosphoribosyltransferase, EC 2.4.2.22, 2.4.2.7, 2.4.2.8
   Guanine + 5-Phospho-alpha-D-ribose 1-diphosphate -> GMP + Diphosphate  (cytosol)
   Genes: PLHLHKII_01659 or PLHLHKII_03212

26. Guanylate kinase (GMP:ATP), EC 2.7.4.8
   ATP + GMP <-> ADP + GDP  (cytosol)
   Genes: PLHLHKII_01881

27. 5'-nucleotidase (GMP), EC 3.1.3.5
   GMP + H2O -> Guanosine + Phosphate  (cytosol)
   Genes: PLHLHKII_01226 or PLHLHKII_02108 or PLHLHKII_04020

28. Guanosine kinase, EC 2.7.1.73
   ATP + Guanosine -> ADP + GMP + H+  (cytosol)
   Genes: PLHLHKII_01419

29. Purine-nucleoside phosphorylase (Guanosine), EC 2.4.2.1, 2.4.2.15
   Guanosine + Phosphate <-> Guanine + Alpha-D-Ribose 1-phosphate  (cytosol)
   Genes: PLHLHKII_03365

30. Purine-nucleoside phosphorylase (Adenosine), EC 2.4.2.1
   Adenosine + Phosphate <-> Adenine + Alpha-D-Ribose 1-phosphate  (cytosol)
   Genes: PLHLHKII_03365

31. Adenine phosphoribosyltransferase, EC 2.4.2.7, 2.4.2.8
   Adenine + 5-Phospho-alpha-D-ribose 1-diphosphate -> AMP + Diphosphate  (cytosol)
   Genes: PLHLHKII_01428

32. Pyrimidine-nucleoside phosphorylase (uracil), EC 2.4.2.2, 2.4.2.3
   Phosphate + Uridine <-> Alpha-D-Ribose 1-phosphate + Uracil  (cytosol)
   Genes: PLHLHKII_04555

33. Dihydrouracil dehydrogenase (NAD), EC 1.3.1.1
   5,6-dihydrouracil + NAD+ <-> H+ + NADH + Uracil  (cytosol)
   Genes: PLHLHKII_02378 or PLHLHKII_02379 or (PLHLHKII_02378 and PLHLHKII_02379)

34. Uracil phosphoribosyltransferase, EC 2.4.2.9
   5-Phospho-alpha-D-ribose 1-diphosphate + Uracil -> Diphosphate + UMP  (cytosol)
   Genes: PLHLHKII_03704

35. 5'-nucleotidase (UMP), EC 3.1.3.5
   H2O + UMP -> Phosphate + Uridine  (cytosol)
   Genes: PLHLHKII_01226 or PLHLHKII_03376 or PLHLHKII_04020

36. Uridine kinase  ATPUridine, EC 2.7.1.213, 2.7.1.48
   ATP + Uridine -> ADP + H+ + UMP  (cytosol)
   Genes: PLHLHKII_02464

37. UMP kinase, EC 2.7.4.14, 2.7.4.22, 2.7.4.4
   ATP + UMP <-> ADP + UDP  (cytosol)
   Genes: PLHLHKII_00923 or PLHLHKII_03174

38. Uridine kinase (GTP:Uridine), EC 2.7.1.48
   GTP + Uridine -> GDP + H+ + UMP  (cytosol)
   Genes: PLHLHKII_02464

39. Insosine kinase, EC 2.7.1.73
   ATP + Inosine -> ADP + H+ + IMP  (cytosol)
   Genes: PLHLHKII_01419

40. Ap4A synthetase, EC 2.7.7
   2 ATP + H+ -> P1,P4-Bis(5'-adenosyl) tetraphosphate + Diphosphate  (cytosol)
   Genes: PLHLHKII_03883

41. Ap4A hydrolase, EC 3.6.1.41
   P1,P4-Bis(5'-adenosyl) tetraphosphate + H2O -> 2 ADP + 2 H+  (cytosol)
   Genes: PLHLHKII_00665 or PLHLHKII_03297

42. ATP amine hydrolysis (spontaneous), EC 3.5.4.17, 3.5.4.18
   ATP + H2O + H+ -> ITP + Ammonium  (cytosol)
   Genes: none (spontaneous)

43. Adentylate kinase (ITP)
   AMP + ITP <-> ADP + IDP  (cytosol)
   Genes: PLHLHKII_01422

44. Nucleoside-triphosphatase (ITP), EC 3.6.1.5
   H2O + ITP -> H+ + IDP + Phosphate  (cytosol)
   Genes: PLHLHKII_03356 or PLHLHKII_04710

45. Nucleoside triphosphate pyrophosphorylase (itp), EC 3.6.1.-, 3.6.1.8, 3.6.1.9
   H2O + ITP -> H+ + IMP + Diphosphate  (cytosol)
   Genes: PLHLHKII_03819

46. Cytosine deaminase, EC 3.5.4.1
   Cytosine + H2O + H+ -> Ammonium + Uracil  (cytosol)
   Genes: PLHLHKII_03089 or PLHLHKII_03634 or PLHLHKII_03911

47. Cytidylate kinase (CMP), EC 2.7.4.14, 2.7.4.25
   ATP + CMP <-> ADP + CDP  (cytosol)
   Genes: PLHLHKII_00923

48. CDP phosphohydrolase, EC 3.6.1.5, 3.6.1.6
   CDP + H2O -> CMP + H+ + Phosphate  (cytosol)
   Genes: PLHLHKII_01914

49. Nucleoside-diphosphate kinase (ATP:CDP), EC 2.7.4.6
   ATP + CDP <-> ADP + CTP  (cytosol)
   Genes: PLHLHKII_01422 or PLHLHKII_03683

50. Nucleoside-triphosphatase (CTP), EC 3.6.1.15, 3.6.1.5
   CTP + H2O -> CDP + H+ + Phosphate  (cytosol)
   Genes: PLHLHKII_01887 or PLHLHKII_04710

51. Pyruvate kinase(4), EC 2.7.1.40
   CDP + H+ + Phosphoenolpyruvate -> CTP + Pyruvate  (cytosol)
   Genes: PLHLHKII_00684

52. Nucleoside triphosphate pyrophosphorylase (ctp), EC 3.6.1.65, 3.6.1.8, 3.6.1.9
   CTP + H2O -> CMP + H+ + Diphosphate  (cytosol)
   Genes: PLHLHKII_00595 or PLHLHKII_03990

53. Ribonucleoside triphosphate reductase  CTP, EC 1.17.4.2
   CTP + Reduced thioredoxin -> DCTP + H2O + Oxidized thioredoxin  (cytosol)
   Genes: PLHLHKII_04392

54. DCTP deaminase, EC 3.5.4.13
   DCTP + H2O + H+ -> DUTP + Ammonium  (cytosol)
   Genes: PLHLHKII_02465

55. DUTP diphosphatase, EC 3.6.1.-, 3.6.1.23, 3.6.1.9
   DUTP + H2O -> DUMP + H+ + Diphosphate  (cytosol)
   Genes: PLHLHKII_01890 or PLHLHKII_02274

56. 5'-nucleotidase (dUMP), EC 3.1.3.5, 3.1.3.89
   DUMP + H2O -> Deoxyuridine + Phosphate  (cytosol)
   Genes: PLHLHKII_02239 or PLHLHKII_03376 or PLHLHKII_04020

57. Deoxyuridine kinase (ATP:Deoxyuridine), EC 2.7.1.145, 2.7.1.21
   ATP + Deoxyuridine -> ADP + DUMP + H+  (cytosol)
   Genes: PLHLHKII_00007

58. Thymidylate synthase, EC 2.1.1.45
   DUMP + 5,10-Methylenetetrahydrofolate -> 7,8-Dihydrofolate + DTMP  (cytosol)
   Genes: PLHLHKII_03937

59. DTMP kinase, EC 2.7.4.12, 2.7.4.13, 2.7.4.9
   ATP + DTMP <-> ADP + DTDP  (cytosol)
   Genes: PLHLHKII_00747

60. Nucleoside-diphosphate kinase (ATP:dTDP), EC 2.7.4.6
   ATP + DTDP <-> ADP + DTTP  (cytosol)
   Genes: PLHLHKII_01422 or PLHLHKII_03683

61. Nucleoside triphosphate pyrophosphorylase (dttp), EC 3.6.1.19, 3.6.1.9
   DTTP + H2O -> DTMP + H+ + Diphosphate  (cytosol)
   Genes: PLHLHKII_02274 or PLHLHKII_03116 or PLHLHKII_03990

62. 5'-nucleotidase (dTMP), EC 3.1.3.35, 3.1.3.5, 3.1.3.89
   DTMP + H2O -> Phosphate + Thymidine  (cytosol)
   Genes: PLHLHKII_02239 or PLHLHKII_03376 or PLHLHKII_04020

63. Thymidine kinase (ATP:thymidine), EC 2.7.1.145, 2.7.1.21
   ATP + Thymidine -> ADP + DTMP + H+  (cytosol)
   Genes: PLHLHKII_00007

64. RE2954
   DTDP + H+ + Phosphoenolpyruvate -> DTTP + Pyruvate  (cytosol)
   Genes: PLHLHKII_00684

65. Uridylate kinase (dUMP), EC 2.7.4.13, 2.7.4.4, 2.7.4.9
   ATP + DUMP <-> ADP + DUDP  (cytosol)
   Genes: PLHLHKII_03174

66. Nucleoside-diphosphate kinase (ATP:dUDP), EC 2.7.4.6
   ATP + DUDP <-> ADP + DUTP  (cytosol)
   Genes: PLHLHKII_01422 or PLHLHKII_03683

67. Nucleoside-diphosphate kinase (ATP:dCDP), EC 2.7.4.6
   ATP + DCDP <-> ADP + DCTP  (cytosol)
   Genes: PLHLHKII_01422 or PLHLHKII_03683

68. Nucleoside triphosphate pyrophosphorylase (dctp), EC 3.6.1.12, 3.6.1.65, 3.6.1.9
   DCTP + H2O -> DCMP + H+ + Diphosphate  (cytosol)
   Genes: PLHLHKII_00595 or PLHLHKII_02274 or PLHLHKII_03990

69. Cytidylate kinase (dCMP), EC 2.7.4.13, 2.7.4.14, 2.7.4.25
   ATP + DCMP <-> ADP + DCDP  (cytosol)
   Genes: PLHLHKII_00923

70. 5'-nucleotidase (dCMP), EC 3.1.3.5, 3.1.3.89
   DCMP + H2O -> Deoxycytidine + Phosphate  (cytosol)
   Genes: PLHLHKII_02239 or PLHLHKII_04020

71. Deoxycytidine deaminase, EC 3.5.4.5
   Deoxycytidine + H2O + H+ -> Deoxyuridine + Ammonium  (cytosol)
   Genes: PLHLHKII_02382

72. Ribonucleoside-triphosphate reductase (CTP) (flavodoxin)
   CTP + Flavodoxin (reduced) - obsolete -> DCTP + Flavodoxin (oxidized) - obsolete + H2O  (cytosol)
   Genes: PLHLHKII_01210 or (PLHLHKII_01210 and PLHLHKII_03512) or (PLHLHKII_03512 and PLHLHKII_03878) or (PLHLHKII_01210 and PLHLHKII_03512 and PLHLHKII_03513 and PLHLHKII_04160) or (PLHLHKII_03512 and PLHLHKII_03513 and PLHLHKII_03878 and PLHLHKII_04160)

73. Ribonucleoside-diphosphate reductase (CDP), EC 1.17.4.1
   CDP + Reduced thioredoxin -> DCDP + H2O + Oxidized thioredoxin  (cytosol)
   Genes: PLHLHKII_00833 or PLHLHKII_01396 or PLHLHKII_04392 or (PLHLHKII_02289 and PLHLHKII_02290) or (PLHLHKII_04390 and PLHLHKII_04391) or (PLHLHKII_02289 and PLHLHKII_02290 and PLHLHKII_03610) or (PLHLHKII_02289 and PLHLHKII_02290 and PLHLHKII_04510)

74. Ribonucleoside-diphosphate reductase (CDP) (glutaredoxin)
   CDP + Glutaredoxin (reduced) -> DCDP + Glutaredoxin (oxidized) + H2O  (cytosol)
   Genes: PLHLHKII_00347 or PLHLHKII_00969 or PLHLHKII_04390 or (PLHLHKII_00347 and PLHLHKII_04390) or (PLHLHKII_00969 and PLHLHKII_04390) or (PLHLHKII_01918 and PLHLHKII_04390) or (PLHLHKII_04390 and PLHLHKII_04391) or (PLHLHKII_00347 and PLHLHKII_04390 and PLHLHKII_04391) or (PLHLHKII_00969 and PLHLHKII_04390 and PLHLHKII_04391) or (PLHLHKII_01918 and PLHLHKII_04390 and PLHLHKII_04391)

75. Diguanylate cyclase
   2 GTP -> Cyclic diguanosine monophosphate + 2 Diphosphate  (cytosol)
   Genes: PLHLHKII_00100 or PLHLHKII_00288 or PLHLHKII_00369 or PLHLHKII_00633 or PLHLHKII_00642 or PLHLHKII_01341 or PLHLHKII_01529 or PLHLHKII_01575 or PLHLHKII_02102 or PLHLHKII_03084 or PLHLHKII_03382 or PLHLHKII_04233 or PLHLHKII_04296 or PLHLHKII_04446 or PLHLHKII_04598 or PLHLHKII_04599

76. GTP amine hydrolysis (spontaneous)
   GTP + H2O + H+ -> Ammonium + XTP  (cytosol)
   Genes: none (spontaneous)

77. Nucleoside triphosphate pyrophosphorylase (xtp), EC 3.6.1.-, 3.6.1.66
   H2O + XTP -> H+ + Diphosphate + Xanthosine 5'-phosphate  (cytosol)
   Genes: PLHLHKII_03819

78. 5'-nucleotidase (XMP), EC 3.1.3.5
   H2O + Xanthosine 5'-phosphate -> Phosphate + Xanthosine  (cytosol)
   Genes: PLHLHKII_04020

79. Xanthosine hydrolase, EC 3.2.2.1
   H2O + Xanthosine -> D-Ribose + Xanthine  (cytosol)
   Genes: PLHLHKII_03326

80. Xanthine phosphoribosyltransferase, EC 2.4.2.22, 2.4.2.8
   5-Phospho-alpha-D-ribose 1-diphosphate + Xanthine -> Diphosphate + Xanthosine 5'-phosphate  (cytosol)
   Genes: PLHLHKII_01659

81. Guanylate cyclase, EC 4.6.1.1, 4.6.1.2
   GTP -> 3',5'-Cyclic GMP + Diphosphate  (cytosol)
   Genes: PLHLHKII_00101 or PLHLHKII_03120 or PLHLHKII_04479 or PLHLHKII_04640

82. 3',5'-cyclic-nucleotide phosphodiesterase, EC 3.1.4.17, 3.1.4.35
   3',5'-Cyclic GMP + H2O -> GMP + H+  (cytosol)
   Genes: PLHLHKII_01341 or PLHLHKII_02463 or PLHLHKII_02567 or PLHLHKII_04296

83. Linear diguanylate phosphodiesterase
   5-Phosphoguanylyl(3->5)guanosine + H2O -> 2 GMP + H+  (cytosol)
   Genes: PLHLHKII_00054

84. Nucleoside diphosphatase  GDP, EC 3.6.1.42, 3.6.1.5, 3.6.1.6
   GDP + H2O -> GMP + H+ + Phosphate  (cytosol)
   Genes: PLHLHKII_01914 or PLHLHKII_02639

85. Nucleoside diphosphatase  UDP, EC 3.1.3.2, 3.6.1.5, 3.6.1.6, 3.6.1.9
   H2O + UDP -> H+ + Phosphate + UMP  (cytosol)
   Genes: PLHLHKII_01914

86. Nucleoside-diphosphate kinase (ATP:GDP), EC 2.7.4.6
   ATP + GDP <-> ADP + GTP  (cytosol)
   Genes: PLHLHKII_01422 or PLHLHKII_03683

87. Nucleoside-diphosphate kinase (ATP:UDP), EC 2.7.4.6
   ATP + UDP <-> ADP + UTP  (cytosol)
   Genes: PLHLHKII_01422 or PLHLHKII_03683

88. Nucleoside triphosphate pyrophosphorylase (utp), EC 3.6.1.8, 3.6.1.9
   H2O + UTP -> H+ + Diphosphate + UMP  (cytosol)
   Genes: PLHLHKII_03116 or PLHLHKII_03990

89. Ribonucleoside triphosphate reductase  UTP, EC 1.17.4.2
   Reduced thioredoxin + UTP -> DUTP + H2O + Oxidized thioredoxin  (cytosol)
   Genes: PLHLHKII_04392

90. Ribonucleoside-triphosphate reductase (UTP) (flavodoxin)
   Flavodoxin (reduced) - obsolete + UTP -> DUTP + Flavodoxin (oxidized) - obsolete + H2O  (cytosol)
   Genes: PLHLHKII_01210 or (PLHLHKII_01210 and PLHLHKII_03512) or (PLHLHKII_03512 and PLHLHKII_03878) or (PLHLHKII_01210 and PLHLHKII_03512 and PLHLHKII_03513 and PLHLHKII_04160) or (PLHLHKII_03512 and PLHLHKII_03513 and PLHLHKII_03878 and PLHLHKII_04160)

91. Nicotinate-nucleotide adenylyltransferase, EC 2.7.7.1, 2.7.7.18
   ATP + H+ + Nicotinate D-ribonucleotide <-> Deamino-NAD+ + Diphosphate  (cytosol)
   Genes: PLHLHKII_01254

92. 5'-nucleotidase (XMP), EC 3.1.3.5
   H2O + Xanthosine 5'-phosphate -> Phosphate + Xanthosine  (periplasm)
   Genes: PLHLHKII_01416 or PLHLHKII_04291

93. 5'-nucleotidase (IMP), EC 3.1.3.5, 3.1.3.99
   H2O + IMP -> Inosine + Phosphate  (periplasm)
   Genes: PLHLHKII_01416 or PLHLHKII_04291

94. 5'-nucleotidase (dIMP) (periplasm)
   DIMP C10H12N4O7P + H2O -> Deoxyinosine + Phosphate  (periplasm)
   Genes: PLHLHKII_01416 or PLHLHKII_04291

95. 5'-nucleotidase (dUMP), EC 3.1.3.5, 3.1.3.89
   DUMP + H2O -> Deoxyuridine + Phosphate  (periplasm)
   Genes: PLHLHKII_01416 or PLHLHKII_04291

96. 5'-nucleotidase (UMP), EC 3.1.3.5
   H2O + UMP -> Phosphate + Uridine  (periplasm)
   Genes: PLHLHKII_01416 or PLHLHKII_01531 or PLHLHKII_04291

97. 5'-nucleotidase (dCMP), EC 3.1.3.5, 3.1.3.89
   DCMP + H2O -> Deoxycytidine + Phosphate  (periplasm)
   Genes: PLHLHKII_01416 or PLHLHKII_04291

98. 5'-nucleotidase (CMP), EC 3.1.3.5, 3.1.3.91
   CMP + H2O -> Cytidine + Phosphate  (cytosol)
   Genes: PLHLHKII_01226 or PLHLHKII_04020

99. Cytidine deaminase, EC 3.5.4.5
   Cytidine + H2O + H+ -> Ammonium + Uridine  (cytosol)
   Genes: PLHLHKII_02382

100. ATP:cytidine 5'-phosphotransferase, EC 2.7.1.213, 2.7.1.48
   ATP + Cytidine -> ADP + CMP + H+  (cytosol)
   Genes: PLHLHKII_02464

101. Cytidine kinase (GTP), EC 2.7.1.213, 2.7.1.48
   Cytidine + GTP -> CMP + GDP + H+  (cytosol)
   Genes: PLHLHKII_02464

102. 5'-nucleotidase (CMP), EC 3.1.3.5, 3.1.3.91
   CMP + H2O -> Cytidine + Phosphate  (periplasm)
   Genes: PLHLHKII_01416 or PLHLHKII_01531 or PLHLHKII_04291

103. 5'-nucleotidase (dTMP), EC 3.1.3.35, 3.1.3.5, 3.1.3.89
   DTMP + H2O -> Phosphate + Thymidine  (periplasm)
   Genes: PLHLHKII_01416 or PLHLHKII_04291

104. 5'-nucleotidase (dAMP), EC 3.1.3.5, 3.1.3.89
   DAMP + H2O -> Deoxyadenosine + Phosphate  (periplasm)
   Genes: PLHLHKII_01416 or PLHLHKII_04291

105. 5'-nucleotidase (AMP), EC 3.1.3.5
   AMP + H2O -> Adenosine + Phosphate  (cytosol)
   Genes: PLHLHKII_01226 or PLHLHKII_02108 or PLHLHKII_04020

106. Adenosine deaminase, EC 3.5.4.4
   Adenosine + H2O + H+ -> Inosine + Ammonium  (cytosol)
   Genes: PLHLHKII_00317

107. Adenosine kinase, EC 2.7.1.20, 2.7.1.74
   Adenosine + ATP -> ADP + AMP + H+  (cytosol)
   Genes: PLHLHKII_01422

108. 5'-nucleotidase (AMP), EC 3.1.3.5
   AMP + H2O -> Adenosine + Phosphate  (periplasm)
   Genes: PLHLHKII_01416 or PLHLHKII_01531 or PLHLHKII_04291

109. 5'-nucleotidase (dGMP), EC 3.1.3.5, 3.1.3.89
   DGMP + H2O -> Deoxyguanosine + Phosphate  (periplasm)
   Genes: PLHLHKII_01416 or PLHLHKII_04291

110. 5'-nucleotidase (GMP), EC 3.1.3.5
   GMP + H2O -> Guanosine + Phosphate  (periplasm)
   Genes: PLHLHKII_01416 or PLHLHKII_01531 or PLHLHKII_04291

111. Nucleoside-triphosphatase (GTP), EC 3.6.1.15, 3.6.1.5, 3.6.5.1, 3.6.5.2, 3.6.5.3, 3.6.5.4, 3.6.5.5, 3.6.5.6
   GTP + H2O -> GDP + H+ + Phosphate  (cytosol)
   Genes: PLHLHKII_01936 or PLHLHKII_02154 or PLHLHKII_02345 or PLHLHKII_03402 or PLHLHKII_03596 or PLHLHKII_03854 or PLHLHKII_04076 or PLHLHKII_04710 or (PLHLHKII_02154 and PLHLHKII_04229)

112. Nucleoside-triphosphatase (GTP) (periplasm), EC 3.6.1.15, 3.6.1.5, 3.6.5.1, 3.6.5.2, 3.6.5.3, 3.6.5.4, 3.6.5.5, 3.6.5.6
   GTP + H2O -> GDP + H+ + Phosphate  (periplasm)
   Genes: PLHLHKII_00141

113. Nucleoside triphosphate pyrophosphorylase (gtp), EC 3.6.1.-, 3.6.1.8, 3.6.1.9
   GTP + H2O -> GMP + H+ + Diphosphate  (cytosol)
   Genes: PLHLHKII_03244 or PLHLHKII_03990

114. Nucleoside triphosphate pyrophosphorylase (atp), EC 3.6.1.8, 3.6.1.9
   ATP + H2O -> AMP + H+ + Diphosphate  (cytosol)
   Genes: PLHLHKII_00928 or PLHLHKII_03990

115. Nucleoside triphosphate tripolyhydrolase
   GTP + H2O -> Guanosine + Inorganic triphosphate  (cytosol)
   Genes: PLHLHKII_03185

116. Pyruvate kinase(2), EC 2.7.1.40
   H+ + Phosphoenolpyruvate + UDP -> Pyruvate + UTP  (cytosol)
   Genes: PLHLHKII_00684

117. Pyruvate kinase(3), EC 2.7.1.40
   GDP + H+ + Phosphoenolpyruvate -> GTP + Pyruvate  (cytosol)
   Genes: PLHLHKII_00684

118. Ribonucleoside-diphosphate reductase (ADP), EC 1.17.4.1
   ADP + Reduced thioredoxin -> DADP + H2O + Oxidized thioredoxin  (cytosol)
   Genes: PLHLHKII_00833 or PLHLHKII_01396 or PLHLHKII_04392 or (PLHLHKII_02289 and PLHLHKII_02290) or (PLHLHKII_04390 and PLHLHKII_04391) or (PLHLHKII_02289 and PLHLHKII_02290 and PLHLHKII_03610) or (PLHLHKII_02289 and PLHLHKII_02290 and PLHLHKII_04510)

119. Deoxyadenylate kinase, EC 2.7.4.11, 2.7.4.13, 2.7.4.3
   ATP + DAMP <-> ADP + DADP  (cytosol)
   Genes: PLHLHKII_01422

120. Nucleoside-diphosphate kinase (ATP:dADP), EC 2.7.4.6
   ATP + DADP <-> ADP + DATP  (cytosol)
   Genes: PLHLHKII_01422 or PLHLHKII_03683

121. DATP amine hydrolysis (spontaneous)
   DATP + H2O + H+ -> DITP(4-) + Ammonium  (cytosol)
   Genes: none (spontaneous)

122. Nucleoside triphosphate pyrophosphorylase (ditp), EC 3.6.1.-, 3.6.1.66
   DITP(4-) + H2O -> DIMP C10H12N4O7P + H+ + Diphosphate  (cytosol)
   Genes: PLHLHKII_03819

123. 5'-nucleotidase (dIMP)
   DIMP C10H12N4O7P + H2O -> Deoxyinosine + Phosphate  (cytosol)
   Genes: PLHLHKII_02108 or PLHLHKII_02239 or PLHLHKII_04020

124. Nucleoside triphosphate pyrophosphorylase (datp), EC 3.6.1.19, 3.6.1.9
   DATP + H2O -> DAMP + H+ + Diphosphate  (cytosol)
   Genes: PLHLHKII_02647 or PLHLHKII_03990

125. 5'-nucleotidase (dAMP), EC 3.1.3.5, 3.1.3.89
   DAMP + H2O -> Deoxyadenosine + Phosphate  (cytosol)
   Genes: PLHLHKII_02239 or PLHLHKII_04020

126. Deoxyadenosine deaminase, EC 3.5.4.4
   Deoxyadenosine + H2O + H+ -> Deoxyinosine + Ammonium  (cytosol)
   Genes: PLHLHKII_00317

127. Ribonucleoside-diphosphate reductase (ADP) (glutaredoxin)
   ADP + Glutaredoxin (reduced) -> DADP + Glutaredoxin (oxidized) + H2O  (cytosol)
   Genes: PLHLHKII_00347 or PLHLHKII_00969 or PLHLHKII_04390 or (PLHLHKII_00347 and PLHLHKII_04390) or (PLHLHKII_00969 and PLHLHKII_04390) or (PLHLHKII_01918 and PLHLHKII_04390) or (PLHLHKII_04390 and PLHLHKII_04391) or (PLHLHKII_00347 and PLHLHKII_04390 and PLHLHKII_04391) or (PLHLHKII_00969 and PLHLHKII_04390 and PLHLHKII_04391) or (PLHLHKII_01918 and PLHLHKII_04390 and PLHLHKII_04391)

128. Ribonucleoside-diphosphate reductase (GDP), EC 1.17.4.1
   GDP + Reduced thioredoxin -> DGDP + H2O + Oxidized thioredoxin  (cytosol)
   Genes: PLHLHKII_00833 or PLHLHKII_01396 or PLHLHKII_04392 or (PLHLHKII_02289 and PLHLHKII_02290) or (PLHLHKII_04390 and PLHLHKII_04391) or (PLHLHKII_02289 and PLHLHKII_02290 and PLHLHKII_03610) or (PLHLHKII_02289 and PLHLHKII_02290 and PLHLHKII_04510)

129. Deoxyguanylate kinase (dGMP:ATP), EC 2.7.4.12, 2.7.4.13, 2.7.4.8
   ATP + DGMP <-> ADP + DGDP  (cytosol)
   Genes: PLHLHKII_01881

130. Nucleoside-diphosphate kinase (ATP:dGDP), EC 2.7.4.6
   ATP + DGDP <-> ADP + DGTP  (cytosol)
   Genes: PLHLHKII_01422 or PLHLHKII_03683

131. Nucleoside triphosphate pyrophosphorylase (dgtp), EC 3.6.1.-, 3.6.1.19, 3.6.1.9
   DGTP + H2O -> DGMP + H+ + Diphosphate  (cytosol)
   Genes: PLHLHKII_03244 or PLHLHKII_03990

132. 5'-nucleotidase (dGMP), EC 3.1.3.5, 3.1.3.89
   DGMP + H2O -> Deoxyguanosine + Phosphate  (cytosol)
   Genes: PLHLHKII_02108 or PLHLHKII_02239 or PLHLHKII_04020

133. Nucleoside triphosphate tripolyhydrolase, EC 3.1.5.1
   DGTP + H2O -> Deoxyguanosine + Inorganic triphosphate  (cytosol)
   Genes: PLHLHKII_03185

134. Ribonucleoside-diphosphate reductase (GDP) (glutaredoxin)
   GDP + Glutaredoxin (reduced) -> DGDP + Glutaredoxin (oxidized) + H2O  (cytosol)
   Genes: PLHLHKII_00347 or PLHLHKII_00969 or PLHLHKII_04390 or (PLHLHKII_00347 and PLHLHKII_04390) or (PLHLHKII_00969 and PLHLHKII_04390) or (PLHLHKII_01918 and PLHLHKII_04390) or (PLHLHKII_04390 and PLHLHKII_04391) or (PLHLHKII_00347 and PLHLHKII_04390 and PLHLHKII_04391) or (PLHLHKII_00969 and PLHLHKII_04390 and PLHLHKII_04391) or (PLHLHKII_01918 and PLHLHKII_04390 and PLHLHKII_04391)

135. Ribonucleoside-diphosphate reductase (UDP), EC 1.17.4.1
   Reduced thioredoxin + UDP -> DUDP + H2O + Oxidized thioredoxin  (cytosol)
   Genes: PLHLHKII_00833 or PLHLHKII_01396 or PLHLHKII_04392 or (PLHLHKII_02289 and PLHLHKII_02290) or (PLHLHKII_04390 and PLHLHKII_04391) or (PLHLHKII_02289 and PLHLHKII_02290 and PLHLHKII_03610) or (PLHLHKII_02289 and PLHLHKII_02290 and PLHLHKII_04510)

136. Ribonucleoside-diphosphate reductase (UDP) (glutaredoxin)
   Glutaredoxin (reduced) + UDP -> DUDP + Glutaredoxin (oxidized) + H2O  (cytosol)
   Genes: PLHLHKII_00347 or PLHLHKII_00969 or PLHLHKII_04390 or (PLHLHKII_00347 and PLHLHKII_04390) or (PLHLHKII_00969 and PLHLHKII_04390) or (PLHLHKII_01918 and PLHLHKII_04390) or (PLHLHKII_04390 and PLHLHKII_04391) or (PLHLHKII_00347 and PLHLHKII_04390 and PLHLHKII_04391) or (PLHLHKII_00969 and PLHLHKII_04390 and PLHLHKII_04391) or (PLHLHKII_01918 and PLHLHKII_04390 and PLHLHKII_04391)

137. Ribonucleoside triphosphate reductase  ATP, EC 1.17.4.2
   ATP + Reduced thioredoxin -> DATP + H2O + Oxidized thioredoxin  (cytosol)
   Genes: PLHLHKII_04392

138. Ribonucleoside-triphosphate reductase (ATP) (flavodoxin)
   ATP + Flavodoxin (reduced) - obsolete -> DATP + Flavodoxin (oxidized) - obsolete + H2O  (cytosol)
   Genes: PLHLHKII_01210 or (PLHLHKII_01210 and PLHLHKII_03512) or (PLHLHKII_03512 and PLHLHKII_03878) or (PLHLHKII_01210 and PLHLHKII_03512 and PLHLHKII_03513 and PLHLHKII_04160) or (PLHLHKII_03512 and PLHLHKII_03513 and PLHLHKII_03878 and PLHLHKII_04160)

139. Ribonucleoside triphosphate reductase  GTP, EC 1.17.4.2
   GTP + Reduced thioredoxin -> DGTP + H2O + Oxidized thioredoxin  (cytosol)
   Genes: PLHLHKII_04392

140. Ribonucleoside-triphosphate reductase (GTP) (flavodoxin)
   Flavodoxin (reduced) - obsolete + GTP -> DGTP + Flavodoxin (oxidized) - obsolete + H2O  (cytosol)
   Genes: PLHLHKII_01210 or (PLHLHKII_01210 and PLHLHKII_03512) or (PLHLHKII_03512 and PLHLHKII_03878) or (PLHLHKII_01210 and PLHLHKII_03512 and PLHLHKII_03513 and PLHLHKII_04160) or (PLHLHKII_03512 and PLHLHKII_03513 and PLHLHKII_03878 and PLHLHKII_04160)

Genes: PLHLHKII_03559, PLHLHKII_01531, PLHLHKII_04020, PLHLHKII_00317, PLHLHKII_03047, PLHLHKII_01422, PLHLHKII_01840, PLHLHKII_02911, PLHLHKII_04534, PLHLHKII_02110, PLHLHKII_02895, PLHLHKII_01428, PLHLHKII_00742, PLHLHKII_00665, PLHLHKII_03297, PLHLHKII_03883, PLHLHKII_01914, PLHLHKII_03089, PLHLHKII_03634, PLHLHKII_03911, PLHLHKII_02382, PLHLHKII_02464, PLHLHKII_00923, PLHLHKII_02465, PLHLHKII_01881, PLHLHKII_00100, PLHLHKII_00288, PLHLHKII_00369, PLHLHKII_00633, PLHLHKII_00642, PLHLHKII_01341, PLHLHKII_01529, PLHLHKII_01575, PLHLHKII_02102, PLHLHKII_03084, PLHLHKII_03382, PLHLHKII_04233, PLHLHKII_04296, PLHLHKII_04446, PLHLHKII_04598, PLHLHKII_04599, PLHLHKII_00747, PLHLHKII_02378, PLHLHKII_02379, PLHLHKII_00007, PLHLHKII_03365, PLHLHKII_03367, PLHLHKII_01890, PLHLHKII_02274, PLHLHKII_01419, PLHLHKII_00101, PLHLHKII_03120, PLHLHKII_04479, PLHLHKII_04640, PLHLHKII_01659, PLHLHKII_03212, PLHLHKII_03326, PLHLHKII_00054, PLHLHKII_02639, PLHLHKII_03683, PLHLHKII_01254, PLHLHKII_02239, PLHLHKII_03376, PLHLHKII_01416, PLHLHKII_04291, PLHLHKII_02108, PLHLHKII_01226, PLHLHKII_03356, PLHLHKII_04710, PLHLHKII_01936, PLHLHKII_02154, PLHLHKII_02345, PLHLHKII_03402, PLHLHKII_03596, PLHLHKII_03854, PLHLHKII_04076, PLHLHKII_04229, PLHLHKII_00141, PLHLHKII_01887, PLHLHKII_03244, PLHLHKII_03990, PLHLHKII_03819, PLHLHKII_00595, PLHLHKII_02647, PLHLHKII_00928, PLHLHKII_03116, PLHLHKII_03185, PLHLHKII_00366, PLHLHKII_02893, PLHLHKII_02463, PLHLHKII_02567, PLHLHKII_00684, PLHLHKII_04555, PLHLHKII_00833, PLHLHKII_01396, PLHLHKII_04392, PLHLHKII_02289, PLHLHKII_02290, PLHLHKII_04390, PLHLHKII_04391, PLHLHKII_03610, PLHLHKII_04510, PLHLHKII_00347, PLHLHKII_00969, PLHLHKII_01918, PLHLHKII_01210, PLHLHKII_03512, PLHLHKII_03878, PLHLHKII_03513, PLHLHKII_04160, PLHLHKII_03937, PLHLHKII_03174, PLHLHKII_03704